One subsystem of Mus musculus (SchroederLabWSU/ecMMU1868-TPS), a genome-scale metabolic model of Mus musculus: 2643 reactions and 291 genes (part 8 of 15).

- Beta-Alanine [cytoplasm] <-> Beta-Alanine [extracellular]. Amino acid transporter ATB0+ Facilitated diffusion, no gene assigned.
- Beta-Alanine [extracellular] + H+ [extracellular] -> Beta-Alanine [cytoplasm] + H+ [cytoplasm]. Beta Alanine transport in via proton symport, encoded by Slc36a1.
- Beta-Alanine [extracellular] + 2 Chloride [extracellular] + 3 Sodium [extracellular] -> Beta-Alanine [cytoplasm] + 2 Chloride [cytoplasm] + 3 Sodium [cytoplasm]. HMR 9602, encoded by Slc6a12.
- Chloride [extracellular] + Guanidinoacetic Acid [extracellular] + 2 Sodium [extracellular] -> Chloride [cytoplasm] + Guanidinoacetic Acid [cytoplasm] + 2 Sodium [cytoplasm]. Transport of Guanidinoacetic Acid, no gene assigned.
- Guanidinoacetic Acid [extracellular] <-> Guanidinoacetic Acid [cytoplasm]. Transport of Guanidinoacetic Acid, no gene assigned.
- Chloride [extracellular] + L-Carnitine [extracellular] + 2 Sodium [extracellular] -> Chloride [cytoplasm] + L-Carnitine [cytoplasm] + 2 Sodium [cytoplasm]. Carnitine Transport by Atb0, encoded by Slc6a14.
- L-Carnitine [extracellular] <-> L-Carnitine [cytoplasm]. L carnitine reversible transport, encoded by Slc22a5.
- L-Carnitine [cytoplasm] + H+ [extracellular] -> L-Carnitine [extracellular] + H+ [cytoplasm]. L-carnitine outward transport (H+ antiport), encoded by Slc22a4.
- L-Carnitine [extracellular] + Sodium [extracellular] -> L-Carnitine [cytoplasm] + Sodium [cytoplasm]. L-carnitine inward transport by Na+ symport, encoded by Slc22a5.
- L-Carnitine [extracellular] + Hexadecenoate (N-C16:1) [cytoplasm] <-> L-Carnitine [cytoplasm] + Hexadecenoate (N-C16:1) [extracellular]. Transport of Hexadecenoate (N-C16:1) via Carnitine Antiport, no gene assigned.
- Hexadecenoate (N-C16:1) [extracellular] <-> Hexadecenoate (N-C16:1) [cytoplasm]. Hexadecenoate  n C161  transport in via uniport, encoded by Slc27a2.
- ATP [cytoplasm] + H2O [cytoplasm] + Hexadecenoate (N-C16:1) [cytoplasm] -> ADP [cytoplasm] + H+ [cytoplasm] + Hexadecenoate (N-C16:1) [extracellular] + Orthophosphate [cytoplasm]. ATP-binding Cassette (ABC) TCDB:3.A.1.211.1, encoded by Abca1.
- 2 Chloride [extracellular] + Hydroxide Ion [cytoplasm] -> 2 Chloride [cytoplasm] + Hydroxide Ion [extracellular]. Chloride transport via hydroxide countertransport (2:1), encoded by Slc26a6.
- (20S)-20-Hydroxypregn-4-En-3-One [extracellular] + Hydroxide Ion [cytoplasm] <-> (20S)-20-Hydroxypregn-4-En-3-One [cytoplasm] + Hydroxide Ion [extracellular]. Hydroxyprogesterone Transport, Antiport, encoded by Slc19a1.
- (20S)-20-Hydroxypregn-4-En-3-One [extracellular] <-> (20S)-20-Hydroxypregn-4-En-3-One [cytoplasm]. Hydroxyprogesterone transport, no gene assigned.
- Trans-4-Coumarate [cytoplasm] + Hydroxide Ion [extracellular] <-> Trans-4-Coumarate [extracellular] + Hydroxide Ion [cytoplasm]. Transport of Trans-4-Coumarate, Extracellular, no gene assigned.
- 5,10-Methylenetetrahydrofolate [extracellular] + Hydroxide Ion [cytoplasm] <-> 5,10-Methylenetetrahydrofolate [cytoplasm] + Hydroxide Ion [extracellular]. Transport by Rfc into Extracellular Space, encoded by Slc19a1.
- ATP [cytoplasm] + H2O [cytoplasm] + 5,10-Methylenetetrahydrofolate [cytoplasm] -> ADP [cytoplasm] + H+ [cytoplasm] + 5,10-Methylenetetrahydrofolate [extracellular] + Orthophosphate [cytoplasm]. Transport by ABCa11 into Extracellular Space, encoded by Abcc1 or Abcc2 or Abcb4 or Abcc4 or Abcc5 or Abcg2.
- H+ [extracellular] + 5,10-Methylenetetrahydrofolate [extracellular] -> H+ [cytoplasm] + 5,10-Methylenetetrahydrofolate [cytoplasm]. Transport by Pcet into Extracellular Space, encoded by Slc46a1.
- 5,10-Methylenetetrahydrofolate [extracellular] -> 5,10-Methylenetetrahydrofolate [cytoplasm]. Transport by Folr into Extracellular Space, encoded by Folr1 or Folr2.
- Chloride [extracellular] + 2 Bicarbonate [cytoplasm] -> Chloride [cytoplasm] + 2 Bicarbonate [extracellular]. Chloride transport via bicarbonate countertransport, encoded by Slc26a8 or Slc26a7 or Slc26a2 or Slc26a9.
- 2 Chloride [extracellular] + Glycine Betaine [extracellular] + 3 Sodium [extracellular] -> 2 Chloride [cytoplasm] + Glycine Betaine [cytoplasm] + 3 Sodium [cytoplasm]. HMR 9603, encoded by Slc6a12.
- Glycine Betaine [extracellular] + 2 Sodium [extracellular] <-> Glycine Betaine [cytoplasm] + 2 Sodium [cytoplasm]. GLYBt4 LPAREN 2 RPAREN r, encoded by Slc6a12.
- 4-Aminobutanoate [extracellular] + Chloride [extracellular] + 2 Sodium [extracellular] -> 4-Aminobutanoate [cytoplasm] + Chloride [cytoplasm] + 2 Sodium [cytoplasm]. HMR 9613, encoded by Slc6a13 or Slc6a11 or Slc6a1.
- Choline [extracellular] + Chloride [extracellular] + Sodium [extracellular] -> Choline [cytoplasm] + Chloride [cytoplasm] + Sodium [cytoplasm]. HMR 9620, encoded by Slc5a7.
- Choline [extracellular] + Sodium [extracellular] <-> Choline [cytoplasm] + Sodium [cytoplasm]. Choline, sodium cotransport, encoded by Slc5a7.
- Choline [extracellular] <-> Choline [cytoplasm]. Choline uniport, encoded by Slc22a2 or Slc22a5.
- Butyrate [extracellular] + Sodium [extracellular] <-> Butyrate [cytoplasm] + Sodium [cytoplasm]. Butyrate Transport by Smct1, encoded by Slc5a8.
- Butyrate [extracellular] + H+ [extracellular] <-> Butyrate [cytoplasm] + H+ [cytoplasm]. Butyrate transport via proton symport, reversible, encoded by Slc16a1.
- Butyrate [extracellular] <-> Butyrate [cytoplasm]. Butyrate transport (diffusion), encoded by Slc27a6 or Fabp3 or Slc27a1 or Cd36 or Slc27a3 or Fabp2 or Fabp1 or Fabp7 or Fabp5 or Slc27a4 or Fabp6 or Fabp4 or Fabp12 or Fabp9.
- Prostaglandin H2 [extracellular] <-> Prostaglandin H2 [cytoplasm]. Organic anion transporter 5 Utilized transport, encoded by Slc22a27 or Slc22a19 or Slc22a26 or Slc22a29 or Slc22a30 or Slc22a28.
- Prostaglandin F2Alpha [extracellular] <-> Prostaglandin F2Alpha [cytoplasm]. Prostaglandin uniport, encoded by Slc22a2 or Slc22a1.
- 1-(S-Glutathionyl)-2,4-Dinitrobenzene [cytoplasm] + Prostaglandin-E3 [extracellular] + Bicarbonate [cytoplasm] -> 1-(S-Glutathionyl)-2,4-Dinitrobenzene [extracellular] + Prostaglandin-E3 [cytoplasm] + Bicarbonate [extracellular]. Resistance-Nodulation-Cell Division (RND) TCDB:2.A.60.1.5, encoded by Slco2b1.
- S-Glutathionyl-Ethacrynic-Acid [cytoplasm] + Prostaglandin-E3 [extracellular] + Bicarbonate [cytoplasm] -> S-Glutathionyl-Ethacrynic-Acid [extracellular] + Prostaglandin-E3 [cytoplasm] + Bicarbonate [extracellular]. Resistance-Nodulation-Cell Division (RND) TCDB:2.A.60.1.5, encoded by Slco2b1.
- ATP [cytoplasm] + H2O [cytoplasm] + Prostaglandin E1 [cytoplasm] -> ADP [cytoplasm] + H+ [cytoplasm] + Orthophosphate [cytoplasm] + Prostaglandin E1 [extracellular]. Prostaglandine E1 transport (ATP-dependent), encoded by Abcc4.
- Glutathionyl-Leuc4 [cytoplasm] + Bicarbonate [cytoplasm] + Prostaglandin E1 [extracellular] -> Glutathionyl-Leuc4 [extracellular] + Bicarbonate [extracellular] + Prostaglandin E1 [cytoplasm]. Resistance-Nodulation-Cell Division (RND) TCDB:2.A.60.1.5, encoded by Slco2b1.
- Prostaglandin E1 [extracellular] <-> Prostaglandin E1 [cytoplasm]. Organic anion transporter 5 Utilized transport, encoded by Slc22a27 or Slc22a19 or Slc22a26 or Slc22a29 or Slc22a30 or Slc22a28.
- 1-(S-Glutathionyl)-2,4-Dinitrobenzene [cytoplasm] + Bicarbonate [cytoplasm] + Prostaglandin E1 [extracellular] -> 1-(S-Glutathionyl)-2,4-Dinitrobenzene [extracellular] + Bicarbonate [extracellular] + Prostaglandin E1 [cytoplasm]. Resistance-Nodulation-Cell Division (RND) TCDB:2.A.60.1.5, encoded by Slco2b1.
- S-Glutathionyl-Ethacrynic-Acid [cytoplasm] + Bicarbonate [cytoplasm] + Prostaglandin E1 [extracellular] -> S-Glutathionyl-Ethacrynic-Acid [extracellular] + Bicarbonate [extracellular] + Prostaglandin E1 [cytoplasm]. Resistance-Nodulation-Cell Division (RND) TCDB:2.A.60.1.5, encoded by Slco2b1.
- 1-(S-Glutathionyl)-2,4-Dinitrobenzene [cytoplasm] + Prostaglandin-A2 [extracellular] + Bicarbonate [cytoplasm] -> 1-(S-Glutathionyl)-2,4-Dinitrobenzene [extracellular] + Prostaglandin-A2 [cytoplasm] + Bicarbonate [extracellular]. Resistance-Nodulation-Cell Division (RND) TCDB:2.A.60.1.5, encoded by Slco2b1.
- S-Glutathionyl-Ethacrynic-Acid [cytoplasm] + Prostaglandin-A2 [extracellular] + Bicarbonate [cytoplasm] -> S-Glutathionyl-Ethacrynic-Acid [extracellular] + Prostaglandin-A2 [cytoplasm] + Bicarbonate [extracellular]. Resistance-Nodulation-Cell Division (RND) TCDB:2.A.60.1.5, encoded by Slco2b1.
- Arachidonate [extracellular] + ATP [cytoplasm] + CoA [cytoplasm] -> AMP [cytoplasm] + Arachidonoyl Coenzyme A [cytoplasm] + Diphosphate [cytoplasm]. Arachidonate (N-C18:1) Transport by FATP, encoded by Slc27a1 or Slc27a4.
- S-Glutathionyl-Ethacrynic-Acid [cytoplasm] + Bicarbonate [cytoplasm] + Leukotriene D4 [extracellular] -> S-Glutathionyl-Ethacrynic-Acid [extracellular] + Bicarbonate [extracellular] + Leukotriene D4 [cytoplasm]. Resistance-Nodulation-Cell Division (RND) TCDB:2.A.60.1.5, encoded by Slco2b1.
- Leukotriene D4 [extracellular] <-> Leukotriene D4 [cytoplasm]. Leukotriene D4 transport, no gene assigned.
- S-Glutathionyl-Ethacrynic-Acid [cytoplasm] + Bicarbonate [cytoplasm] + W-Hydroxyl Arachidonic Acid [extracellular] -> S-Glutathionyl-Ethacrynic-Acid [extracellular] + Bicarbonate [extracellular] + W-Hydroxyl Arachidonic Acid [cytoplasm]. Resistance-Nodulation-Cell Division (RND) TCDB:2.A.60.1.5, encoded by Slco2b1.
- W-Hydroxyl Arachidonic Acid [extracellular] <-> W-Hydroxyl Arachidonic Acid [cytoplasm]. Organic anion transporter 5 Utilized transport, encoded by Slc22a27 or Slc22a19 or Slc22a26 or Slc22a29 or Slc22a30 or Slc22a28.
- ATP [cytoplasm] + H2O [cytoplasm] + W-Hydroxyl Arachidonic Acid [cytoplasm] -> ADP [cytoplasm] + H+ [cytoplasm] + Orthophosphate [cytoplasm] + W-Hydroxyl Arachidonic Acid [extracellular]. Transport of W-Hydroxyl Arachidonic Acid, Active Transport, no gene assigned.
- Glutathionyl-Leuc4 [cytoplasm] + Bicarbonate [cytoplasm] + W-Hydroxyl Arachidonic Acid [extracellular] -> Glutathionyl-Leuc4 [extracellular] + Bicarbonate [extracellular] + W-Hydroxyl Arachidonic Acid [cytoplasm]. Resistance-Nodulation-Cell Division (RND) TCDB:2.A.60.1.5, encoded by Slco2b1.
- 1-(S-Glutathionyl)-2,4-Dinitrobenzene [cytoplasm] + Bicarbonate [cytoplasm] + W-Hydroxyl Arachidonic Acid [extracellular] -> 1-(S-Glutathionyl)-2,4-Dinitrobenzene [extracellular] + Bicarbonate [extracellular] + W-Hydroxyl Arachidonic Acid [cytoplasm]. Resistance-Nodulation-Cell Division (RND) TCDB:2.A.60.1.5, encoded by Slco2b1.
- 9S,11,15S-Trihydroxy-Thromboxa-5Z,13E-Dien-1-Oic Acid [extracellular] + S-Glutathionyl-Ethacrynic-Acid [cytoplasm] + Bicarbonate [cytoplasm] -> 9S,11,15S-Trihydroxy-Thromboxa-5Z,13E-Dien-1-Oic Acid [cytoplasm] + S-Glutathionyl-Ethacrynic-Acid [extracellular] + Bicarbonate [extracellular]. Resistance-Nodulation-Cell Division (RND) TCDB:2.A.60.1.5, encoded by Slco2b1.
- S-Glutathionyl-Ethacrynic-Acid [cytoplasm] + Bicarbonate [cytoplasm] + Leukotriene A4 [extracellular] -> S-Glutathionyl-Ethacrynic-Acid [extracellular] + Bicarbonate [extracellular] + Leukotriene A4 [cytoplasm]. Resistance-Nodulation-Cell Division (RND) TCDB:2.A.60.1.5, encoded by Slco2b1.
- Leukotriene A4 [extracellular] <-> Leukotriene A4 [cytoplasm]. Leukotriene A4 transmembrane (homo sapiens) transport, encoded by Slc22a27 or Slc22a19 or Slc22a26 or Slc22a29 or Slc22a30 or Slc22a28.
- S-Glutathionyl-Ethacrynic-Acid [cytoplasm] + Bicarbonate [cytoplasm] + Leukotriene B4 [extracellular] -> S-Glutathionyl-Ethacrynic-Acid [extracellular] + Bicarbonate [extracellular] + Leukotriene B4 [cytoplasm]. Resistance-Nodulation-Cell Division (RND) TCDB:2.A.60.1.5, encoded by Slco2b1.
- Leukotriene B4 [extracellular] <-> Leukotriene B4 [cytoplasm]. Leukotriene B4 transmembrane (homo sapiens) transport, encoded by Slc22a27 or Slc22a19 or Slc22a26 or Slc22a29 or Slc22a30 or Slc22a28.
- S-Glutathionyl-Ethacrynic-Acid [cytoplasm] + Bicarbonate [cytoplasm] + Leukotriene E4 [extracellular] -> S-Glutathionyl-Ethacrynic-Acid [extracellular] + Bicarbonate [extracellular] + Leukotriene E4 [cytoplasm]. Resistance-Nodulation-Cell Division (RND) TCDB:2.A.60.1.5, encoded by Slco2b1.
- Leukotriene E4 [extracellular] <-> Leukotriene E4 [cytoplasm]. Leukotriene E4 transport, encoded by Slc22a27 or Slc22a19 or Slc22a26 or Slc22a29 or Slc22a30 or Slc22a28.
- S-Glutathionyl-Ethacrynic-Acid [cytoplasm] + Bicarbonate [cytoplasm] + Leukotriene F4 [extracellular] -> S-Glutathionyl-Ethacrynic-Acid [extracellular] + Bicarbonate [extracellular] + Leukotriene F4 [cytoplasm]. Resistance-Nodulation-Cell Division (RND) TCDB:2.A.60.1.5, encoded by Slco2b1.
- Leukotriene F4 [extracellular] <-> Leukotriene F4 [cytoplasm]. Leukotriene F4 transport, encoded by Slc22a27 or Slc22a19 or Slc22a26 or Slc22a29 or Slc22a30 or Slc22a28.
- S-Glutathionyl-Ethacrynic-Acid [cytoplasm] + Mono(Glucosyluronic Acid)Bilirubin [extracellular] + Bicarbonate [cytoplasm] -> S-Glutathionyl-Ethacrynic-Acid [extracellular] + Mono(Glucosyluronic Acid)Bilirubin [cytoplasm] + Bicarbonate [extracellular]. Resistance-Nodulation-Cell Division (RND) TCDB:2.A.60.1.5, encoded by Slco2b1.
- S-Glutathionyl-Ethacrynic-Acid [cytoplasm] + Prostaglandin-A1 [extracellular] + Bicarbonate [cytoplasm] -> S-Glutathionyl-Ethacrynic-Acid [extracellular] + Prostaglandin-A1 [cytoplasm] + Bicarbonate [extracellular]. Resistance-Nodulation-Cell Division (RND) TCDB:2.A.60.1.5, encoded by Slco2b1.
- S-Glutathionyl-Ethacrynic-Acid [cytoplasm] + Prostaglandin-B1 [extracellular] + Bicarbonate [cytoplasm] -> S-Glutathionyl-Ethacrynic-Acid [extracellular] + Prostaglandin-B1 [cytoplasm] + Bicarbonate [extracellular]. Resistance-Nodulation-Cell Division (RND) TCDB:2.A.60.1.5, encoded by Slco2b1.
- S-Glutathionyl-Ethacrynic-Acid [cytoplasm] + Prostaglandin-B2 [extracellular] + Bicarbonate [cytoplasm] -> S-Glutathionyl-Ethacrynic-Acid [extracellular] + Prostaglandin-B2 [cytoplasm] + Bicarbonate [extracellular]. Resistance-Nodulation-Cell Division (RND) TCDB:2.A.60.1.5, encoded by Slco2b1.
- S-Glutathionyl-Ethacrynic-Acid [cytoplasm] + Prostaglandin-C1 [extracellular] + Bicarbonate [cytoplasm] -> S-Glutathionyl-Ethacrynic-Acid [extracellular] + Prostaglandin-C1 [cytoplasm] + Bicarbonate [extracellular]. Resistance-Nodulation-Cell Division (RND) TCDB:2.A.60.1.5, encoded by Slco2b1.
- S-Glutathionyl-Ethacrynic-Acid [cytoplasm] + Prostaglandin-C2 [extracellular] + Bicarbonate [cytoplasm] -> S-Glutathionyl-Ethacrynic-Acid [extracellular] + Prostaglandin-C2 [cytoplasm] + Bicarbonate [extracellular]. Resistance-Nodulation-Cell Division (RND) TCDB:2.A.60.1.5, encoded by Slco2b1.
- S-Glutathionyl-Ethacrynic-Acid [cytoplasm] + Prostaglandin-D1 [extracellular] + Bicarbonate [cytoplasm] -> S-Glutathionyl-Ethacrynic-Acid [extracellular] + Prostaglandin-D1 [cytoplasm] + Bicarbonate [extracellular]. Resistance-Nodulation-Cell Division (RND) TCDB:2.A.60.1.5, encoded by Slco2b1.
- S-Glutathionyl-Ethacrynic-Acid [cytoplasm] + Bicarbonate [cytoplasm] + Prostaglandin D2 [extracellular] -> S-Glutathionyl-Ethacrynic-Acid [extracellular] + Bicarbonate [extracellular] + Prostaglandin D2 [cytoplasm]. Resistance-Nodulation-Cell Division (RND) TCDB:2.A.60.1.5, encoded by Slco2b1.
- Prostaglandin D2 [extracellular] <-> Prostaglandin D2 [cytoplasm]. Organic anion transporter 5 Utilized transport, encoded by Slc22a27 or Slc22a19 or Slc22a26 or Slc22a29 or Slc22a30 or Slc22a28.
- S-Glutathionyl-Ethacrynic-Acid [cytoplasm] + Prostaglandin-D3 [extracellular] + Bicarbonate [cytoplasm] -> S-Glutathionyl-Ethacrynic-Acid [extracellular] + Prostaglandin-D3 [cytoplasm] + Bicarbonate [extracellular]. Resistance-Nodulation-Cell Division (RND) TCDB:2.A.60.1.5, encoded by Slco2b1.
- S-Glutathionyl-Ethacrynic-Acid [cytoplasm] + Prostaglandin-F1Alpha [extracellular] + Bicarbonate [cytoplasm] -> S-Glutathionyl-Ethacrynic-Acid [extracellular] + Prostaglandin-F1Alpha [cytoplasm] + Bicarbonate [extracellular]. Resistance-Nodulation-Cell Division (RND) TCDB:2.A.60.1.5, encoded by Slco2b1.
- S-Glutathionyl-Ethacrynic-Acid [cytoplasm] + Bicarbonate [cytoplasm] + Prostaglandin F2Alpha [extracellular] -> S-Glutathionyl-Ethacrynic-Acid [extracellular] + Bicarbonate [extracellular] + Prostaglandin F2Alpha [cytoplasm]. Resistance-Nodulation-Cell Division (RND) TCDB:2.A.60.1.5, encoded by Slco2b1.
- S-Glutathionyl-Ethacrynic-Acid [cytoplasm] + Prostaglandin-F2Beta [extracellular] + Bicarbonate [cytoplasm] -> S-Glutathionyl-Ethacrynic-Acid [extracellular] + Prostaglandin-F2Beta [cytoplasm] + Bicarbonate [extracellular]. Resistance-Nodulation-Cell Division (RND) TCDB:2.A.60.1.5, encoded by Slco2b1.
- S-Glutathionyl-Ethacrynic-Acid [cytoplasm] + Prostaglandin-G2 [extracellular] + Bicarbonate [cytoplasm] -> S-Glutathionyl-Ethacrynic-Acid [extracellular] + Prostaglandin-G2 [cytoplasm] + Bicarbonate [extracellular]. Resistance-Nodulation-Cell Division (RND) TCDB:2.A.60.1.5, encoded by Slco2b1.
- S-Glutathionyl-Ethacrynic-Acid [cytoplasm] + Bicarbonate [cytoplasm] + Prostaglandin H2 [extracellular] -> S-Glutathionyl-Ethacrynic-Acid [extracellular] + Bicarbonate [extracellular] + Prostaglandin H2 [cytoplasm]. Resistance-Nodulation-Cell Division (RND) TCDB:2.A.60.1.5, encoded by Slco2b1.
- S-Glutathionyl-Ethacrynic-Acid [cytoplasm] + Bicarbonate [cytoplasm] + Prostaglandin I2 [extracellular] -> S-Glutathionyl-Ethacrynic-Acid [extracellular] + Bicarbonate [extracellular] + Prostaglandin I2 [cytoplasm]. Resistance-Nodulation-Cell Division (RND) TCDB:2.A.60.1.5, encoded by Slco2b1.
- ATP [cytoplasm] + Estrone 3-Sulfate [extracellular] + H2O [cytoplasm] -> ADP [cytoplasm] + Estrone 3-Sulfate [cytoplasm] + H+ [cytoplasm] + Orthophosphate [cytoplasm]. Estrone-Sulphate Transport by ABCa8, encoded by Abca8b.
- Glutathionyl-Leuc4 [cytoplasm] + Bicarbonate [cytoplasm] + Leukotriene D4 [extracellular] -> Glutathionyl-Leuc4 [extracellular] + Bicarbonate [extracellular] + Leukotriene D4 [cytoplasm]. Resistance-Nodulation-Cell Division (RND) TCDB:2.A.60.1.5, encoded by Slco2b1.
- 9S,11,15S-Trihydroxy-Thromboxa-5Z,13E-Dien-1-Oic Acid [extracellular] + Glutathionyl-Leuc4 [cytoplasm] + Bicarbonate [cytoplasm] -> 9S,11,15S-Trihydroxy-Thromboxa-5Z,13E-Dien-1-Oic Acid [cytoplasm] + Glutathionyl-Leuc4 [extracellular] + Bicarbonate [extracellular]. Resistance-Nodulation-Cell Division (RND) TCDB:2.A.60.1.5, encoded by Slco2b1.
- Glutathionyl-Leuc4 [cytoplasm] + Bicarbonate [cytoplasm] + Leukotriene A4 [extracellular] -> Glutathionyl-Leuc4 [extracellular] + Bicarbonate [extracellular] + Leukotriene A4 [cytoplasm]. Resistance-Nodulation-Cell Division (RND) TCDB:2.A.60.1.5, encoded by Slco2b1.
- Glutathionyl-Leuc4 [cytoplasm] + Bicarbonate [cytoplasm] + Leukotriene B4 [extracellular] -> Glutathionyl-Leuc4 [extracellular] + Bicarbonate [extracellular] + Leukotriene B4 [cytoplasm]. Resistance-Nodulation-Cell Division (RND) TCDB:2.A.60.1.5, encoded by Slco2b1.
- Glutathionyl-Leuc4 [cytoplasm] + Bicarbonate [cytoplasm] + Leukotriene E4 [extracellular] -> Glutathionyl-Leuc4 [extracellular] + Bicarbonate [extracellular] + Leukotriene E4 [cytoplasm]. Resistance-Nodulation-Cell Division (RND) TCDB:2.A.60.1.5, encoded by Slco2b1.
- Glutathionyl-Leuc4 [cytoplasm] + Bicarbonate [cytoplasm] + Leukotriene F4 [extracellular] -> Glutathionyl-Leuc4 [extracellular] + Bicarbonate [extracellular] + Leukotriene F4 [cytoplasm]. Resistance-Nodulation-Cell Division (RND) TCDB:2.A.60.1.5, encoded by Slco2b1.
- Glutathionyl-Leuc4 [cytoplasm] + Mono(Glucosyluronic Acid)Bilirubin [extracellular] + Bicarbonate [cytoplasm] -> Glutathionyl-Leuc4 [extracellular] + Mono(Glucosyluronic Acid)Bilirubin [cytoplasm] + Bicarbonate [extracellular]. Resistance-Nodulation-Cell Division (RND) TCDB:2.A.60.1.5, encoded by Slco2b1.
- Glutathionyl-Leuc4 [cytoplasm] + Prostaglandin-A1 [extracellular] + Bicarbonate [cytoplasm] -> Glutathionyl-Leuc4 [extracellular] + Prostaglandin-A1 [cytoplasm] + Bicarbonate [extracellular]. Resistance-Nodulation-Cell Division (RND) TCDB:2.A.60.1.5, encoded by Slco2b1.
- Glutathionyl-Leuc4 [cytoplasm] + Prostaglandin-B1 [extracellular] + Bicarbonate [cytoplasm] -> Glutathionyl-Leuc4 [extracellular] + Prostaglandin-B1 [cytoplasm] + Bicarbonate [extracellular]. Resistance-Nodulation-Cell Division (RND) TCDB:2.A.60.1.5, encoded by Slco2b1.
- Glutathionyl-Leuc4 [cytoplasm] + Prostaglandin-B2 [extracellular] + Bicarbonate [cytoplasm] -> Glutathionyl-Leuc4 [extracellular] + Prostaglandin-B2 [cytoplasm] + Bicarbonate [extracellular]. Resistance-Nodulation-Cell Division (RND) TCDB:2.A.60.1.5, encoded by Slco2b1.
- Glutathionyl-Leuc4 [cytoplasm] + Prostaglandin-C1 [extracellular] + Bicarbonate [cytoplasm] -> Glutathionyl-Leuc4 [extracellular] + Prostaglandin-C1 [cytoplasm] + Bicarbonate [extracellular]. Resistance-Nodulation-Cell Division (RND) TCDB:2.A.60.1.5, encoded by Slco2b1.
- Glutathionyl-Leuc4 [cytoplasm] + Prostaglandin-C2 [extracellular] + Bicarbonate [cytoplasm] -> Glutathionyl-Leuc4 [extracellular] + Prostaglandin-C2 [cytoplasm] + Bicarbonate [extracellular]. Resistance-Nodulation-Cell Division (RND) TCDB:2.A.60.1.5, encoded by Slco2b1.
- Glutathionyl-Leuc4 [cytoplasm] + Prostaglandin-D1 [extracellular] + Bicarbonate [cytoplasm] -> Glutathionyl-Leuc4 [extracellular] + Prostaglandin-D1 [cytoplasm] + Bicarbonate [extracellular]. Resistance-Nodulation-Cell Division (RND) TCDB:2.A.60.1.5, encoded by Slco2b1.
- Glutathionyl-Leuc4 [cytoplasm] + Bicarbonate [cytoplasm] + Prostaglandin D2 [extracellular] -> Glutathionyl-Leuc4 [extracellular] + Bicarbonate [extracellular] + Prostaglandin D2 [cytoplasm]. Resistance-Nodulation-Cell Division (RND) TCDB:2.A.60.1.5, encoded by Slco2b1.
- Glutathionyl-Leuc4 [cytoplasm] + Prostaglandin-D3 [extracellular] + Bicarbonate [cytoplasm] -> Glutathionyl-Leuc4 [extracellular] + Prostaglandin-D3 [cytoplasm] + Bicarbonate [extracellular]. Resistance-Nodulation-Cell Division (RND) TCDB:2.A.60.1.5, encoded by Slco2b1.
- Glutathionyl-Leuc4 [cytoplasm] + Prostaglandin-F1Alpha [extracellular] + Bicarbonate [cytoplasm] -> Glutathionyl-Leuc4 [extracellular] + Prostaglandin-F1Alpha [cytoplasm] + Bicarbonate [extracellular]. Resistance-Nodulation-Cell Division (RND) TCDB:2.A.60.1.5, encoded by Slco2b1.
- Glutathionyl-Leuc4 [cytoplasm] + Bicarbonate [cytoplasm] + Prostaglandin F2Alpha [extracellular] -> Glutathionyl-Leuc4 [extracellular] + Bicarbonate [extracellular] + Prostaglandin F2Alpha [cytoplasm]. Resistance-Nodulation-Cell Division (RND) TCDB:2.A.60.1.5, encoded by Slco2b1.
- Glutathionyl-Leuc4 [cytoplasm] + Prostaglandin-F2Beta [extracellular] + Bicarbonate [cytoplasm] -> Glutathionyl-Leuc4 [extracellular] + Prostaglandin-F2Beta [cytoplasm] + Bicarbonate [extracellular]. Resistance-Nodulation-Cell Division (RND) TCDB:2.A.60.1.5, encoded by Slco2b1.
- Glutathionyl-Leuc4 [cytoplasm] + Prostaglandin-G2 [extracellular] + Bicarbonate [cytoplasm] -> Glutathionyl-Leuc4 [extracellular] + Prostaglandin-G2 [cytoplasm] + Bicarbonate [extracellular]. Resistance-Nodulation-Cell Division (RND) TCDB:2.A.60.1.5, encoded by Slco2b1.
- Glutathionyl-Leuc4 [cytoplasm] + Bicarbonate [cytoplasm] + Prostaglandin H2 [extracellular] -> Glutathionyl-Leuc4 [extracellular] + Bicarbonate [extracellular] + Prostaglandin H2 [cytoplasm]. Resistance-Nodulation-Cell Division (RND) TCDB:2.A.60.1.5, encoded by Slco2b1.
- Glutathionyl-Leuc4 [cytoplasm] + Bicarbonate [cytoplasm] + Prostaglandin I2 [extracellular] -> Glutathionyl-Leuc4 [extracellular] + Bicarbonate [extracellular] + Prostaglandin I2 [cytoplasm]. Resistance-Nodulation-Cell Division (RND) TCDB:2.A.60.1.5, encoded by Slco2b1.
- 1-(S-Glutathionyl)-2,4-Dinitrobenzene [cytoplasm] + Bicarbonate [cytoplasm] + Leukotriene D4 [extracellular] -> 1-(S-Glutathionyl)-2,4-Dinitrobenzene [extracellular] + Bicarbonate [extracellular] + Leukotriene D4 [cytoplasm]. Resistance-Nodulation-Cell Division (RND) TCDB:2.A.60.1.5, encoded by Slco2b1.
- 9S,11,15S-Trihydroxy-Thromboxa-5Z,13E-Dien-1-Oic Acid [extracellular] + 1-(S-Glutathionyl)-2,4-Dinitrobenzene [cytoplasm] + Bicarbonate [cytoplasm] -> 9S,11,15S-Trihydroxy-Thromboxa-5Z,13E-Dien-1-Oic Acid [cytoplasm] + 1-(S-Glutathionyl)-2,4-Dinitrobenzene [extracellular] + Bicarbonate [extracellular]. Resistance-Nodulation-Cell Division (RND) TCDB:2.A.60.1.5, encoded by Slco2b1.
- 1-(S-Glutathionyl)-2,4-Dinitrobenzene [cytoplasm] + Bicarbonate [cytoplasm] + Leukotriene A4 [extracellular] -> 1-(S-Glutathionyl)-2,4-Dinitrobenzene [extracellular] + Bicarbonate [extracellular] + Leukotriene A4 [cytoplasm]. Resistance-Nodulation-Cell Division (RND) TCDB:2.A.60.1.5, encoded by Slco2b1.
- 1-(S-Glutathionyl)-2,4-Dinitrobenzene [cytoplasm] + Bicarbonate [cytoplasm] + Leukotriene B4 [extracellular] -> 1-(S-Glutathionyl)-2,4-Dinitrobenzene [extracellular] + Bicarbonate [extracellular] + Leukotriene B4 [cytoplasm]. Resistance-Nodulation-Cell Division (RND) TCDB:2.A.60.1.5, encoded by Slco2b1.
- 1-(S-Glutathionyl)-2,4-Dinitrobenzene [cytoplasm] + Bicarbonate [cytoplasm] + Leukotriene E4 [extracellular] -> 1-(S-Glutathionyl)-2,4-Dinitrobenzene [extracellular] + Bicarbonate [extracellular] + Leukotriene E4 [cytoplasm]. Resistance-Nodulation-Cell Division (RND) TCDB:2.A.60.1.5, encoded by Slco2b1.
- 1-(S-Glutathionyl)-2,4-Dinitrobenzene [cytoplasm] + Bicarbonate [cytoplasm] + Leukotriene F4 [extracellular] -> 1-(S-Glutathionyl)-2,4-Dinitrobenzene [extracellular] + Bicarbonate [extracellular] + Leukotriene F4 [cytoplasm]. Resistance-Nodulation-Cell Division (RND) TCDB:2.A.60.1.5, encoded by Slco2b1.
- 1-(S-Glutathionyl)-2,4-Dinitrobenzene [cytoplasm] + Mono(Glucosyluronic Acid)Bilirubin [extracellular] + Bicarbonate [cytoplasm] -> 1-(S-Glutathionyl)-2,4-Dinitrobenzene [extracellular] + Mono(Glucosyluronic Acid)Bilirubin [cytoplasm] + Bicarbonate [extracellular]. Resistance-Nodulation-Cell Division (RND) TCDB:2.A.60.1.5, encoded by Slco2b1.
- 1-(S-Glutathionyl)-2,4-Dinitrobenzene [cytoplasm] + Prostaglandin-A1 [extracellular] + Bicarbonate [cytoplasm] -> 1-(S-Glutathionyl)-2,4-Dinitrobenzene [extracellular] + Prostaglandin-A1 [cytoplasm] + Bicarbonate [extracellular]. Resistance-Nodulation-Cell Division (RND) TCDB:2.A.60.1.5, encoded by Slco2b1.
- 1-(S-Glutathionyl)-2,4-Dinitrobenzene [cytoplasm] + Prostaglandin-B1 [extracellular] + Bicarbonate [cytoplasm] -> 1-(S-Glutathionyl)-2,4-Dinitrobenzene [extracellular] + Prostaglandin-B1 [cytoplasm] + Bicarbonate [extracellular]. Resistance-Nodulation-Cell Division (RND) TCDB:2.A.60.1.5, encoded by Slco2b1.
- 1-(S-Glutathionyl)-2,4-Dinitrobenzene [cytoplasm] + Prostaglandin-B2 [extracellular] + Bicarbonate [cytoplasm] -> 1-(S-Glutathionyl)-2,4-Dinitrobenzene [extracellular] + Prostaglandin-B2 [cytoplasm] + Bicarbonate [extracellular]. Resistance-Nodulation-Cell Division (RND) TCDB:2.A.60.1.5, encoded by Slco2b1.
- 1-(S-Glutathionyl)-2,4-Dinitrobenzene [cytoplasm] + Prostaglandin-C1 [extracellular] + Bicarbonate [cytoplasm] -> 1-(S-Glutathionyl)-2,4-Dinitrobenzene [extracellular] + Prostaglandin-C1 [cytoplasm] + Bicarbonate [extracellular]. Resistance-Nodulation-Cell Division (RND) TCDB:2.A.60.1.5, encoded by Slco2b1.
- 1-(S-Glutathionyl)-2,4-Dinitrobenzene [cytoplasm] + Prostaglandin-C2 [extracellular] + Bicarbonate [cytoplasm] -> 1-(S-Glutathionyl)-2,4-Dinitrobenzene [extracellular] + Prostaglandin-C2 [cytoplasm] + Bicarbonate [extracellular]. Resistance-Nodulation-Cell Division (RND) TCDB:2.A.60.1.5, encoded by Slco2b1.
- 1-(S-Glutathionyl)-2,4-Dinitrobenzene [cytoplasm] + Prostaglandin-D1 [extracellular] + Bicarbonate [cytoplasm] -> 1-(S-Glutathionyl)-2,4-Dinitrobenzene [extracellular] + Prostaglandin-D1 [cytoplasm] + Bicarbonate [extracellular]. Resistance-Nodulation-Cell Division (RND) TCDB:2.A.60.1.5, encoded by Slco2b1.
- 1-(S-Glutathionyl)-2,4-Dinitrobenzene [cytoplasm] + Bicarbonate [cytoplasm] + Prostaglandin D2 [extracellular] -> 1-(S-Glutathionyl)-2,4-Dinitrobenzene [extracellular] + Bicarbonate [extracellular] + Prostaglandin D2 [cytoplasm]. Resistance-Nodulation-Cell Division (RND) TCDB:2.A.60.1.5, encoded by Slco2b1.
- 1-(S-Glutathionyl)-2,4-Dinitrobenzene [cytoplasm] + Prostaglandin-D3 [extracellular] + Bicarbonate [cytoplasm] -> 1-(S-Glutathionyl)-2,4-Dinitrobenzene [extracellular] + Prostaglandin-D3 [cytoplasm] + Bicarbonate [extracellular]. Resistance-Nodulation-Cell Division (RND) TCDB:2.A.60.1.5, encoded by Slco2b1.
- 1-(S-Glutathionyl)-2,4-Dinitrobenzene [cytoplasm] + Prostaglandin-F1Alpha [extracellular] + Bicarbonate [cytoplasm] -> 1-(S-Glutathionyl)-2,4-Dinitrobenzene [extracellular] + Prostaglandin-F1Alpha [cytoplasm] + Bicarbonate [extracellular]. Resistance-Nodulation-Cell Division (RND) TCDB:2.A.60.1.5, encoded by Slco2b1.
- 1-(S-Glutathionyl)-2,4-Dinitrobenzene [cytoplasm] + Bicarbonate [cytoplasm] + Prostaglandin F2Alpha [extracellular] -> 1-(S-Glutathionyl)-2,4-Dinitrobenzene [extracellular] + Bicarbonate [extracellular] + Prostaglandin F2Alpha [cytoplasm]. Resistance-Nodulation-Cell Division (RND) TCDB:2.A.60.1.5, encoded by Slco2b1.
- 1-(S-Glutathionyl)-2,4-Dinitrobenzene [cytoplasm] + Prostaglandin-F2Beta [extracellular] + Bicarbonate [cytoplasm] -> 1-(S-Glutathionyl)-2,4-Dinitrobenzene [extracellular] + Prostaglandin-F2Beta [cytoplasm] + Bicarbonate [extracellular]. Resistance-Nodulation-Cell Division (RND) TCDB:2.A.60.1.5, encoded by Slco2b1.
- 1-(S-Glutathionyl)-2,4-Dinitrobenzene [cytoplasm] + Prostaglandin-G2 [extracellular] + Bicarbonate [cytoplasm] -> 1-(S-Glutathionyl)-2,4-Dinitrobenzene [extracellular] + Prostaglandin-G2 [cytoplasm] + Bicarbonate [extracellular]. Resistance-Nodulation-Cell Division (RND) TCDB:2.A.60.1.5, encoded by Slco2b1.
- 1-(S-Glutathionyl)-2,4-Dinitrobenzene [cytoplasm] + Bicarbonate [cytoplasm] + Prostaglandin H2 [extracellular] -> 1-(S-Glutathionyl)-2,4-Dinitrobenzene [extracellular] + Bicarbonate [extracellular] + Prostaglandin H2 [cytoplasm]. Resistance-Nodulation-Cell Division (RND) TCDB:2.A.60.1.5, encoded by Slco2b1.
- 1-(S-Glutathionyl)-2,4-Dinitrobenzene [cytoplasm] + Bicarbonate [cytoplasm] + Prostaglandin I2 [extracellular] -> 1-(S-Glutathionyl)-2,4-Dinitrobenzene [extracellular] + Bicarbonate [extracellular] + Prostaglandin I2 [cytoplasm]. Resistance-Nodulation-Cell Division (RND) TCDB:2.A.60.1.5, encoded by Slco2b1.
- Iodide [extracellular] <-> Iodide [cytoplasm]. Iodide uniport, encoded by Slc5a8.
- Iodide [extracellular] + 2 Sodium [extracellular] <-> Iodide [cytoplasm] + 2 Sodium [cytoplasm]. Na+ / iodide cotransport, encoded by Slc5a5.
- Iodide [extracellular] + Sodium [extracellular] -> Iodide [cytoplasm] + Sodium [cytoplasm]. HMR 6989, encoded by Slc5a5.
- Folate [extracellular] -> Folate [cytoplasm]. Facilitated diffusion, encoded by Folr1 or Folr2.
- 6-Beta-Hydroxy Testosterone [cytoplasm] <-> 6-Beta-Hydroxy Testosterone [extracellular]. Hydroxylated testosterone transport, no gene assigned.
- L-Arabinitol [extracellular] -> L-Arabinitol [cytoplasm]. L arabinitol transport via passive diffusion, no gene assigned.
- Acetyl Coenzyme A [cytoplasm] <-> Acetyl Coenzyme A [Golgi]. Acetyl-coa transport, encoded by Slc33a1.
- Acetone [extracellular] + H+ [extracellular] <-> Acetone [cytoplasm] + H+ [cytoplasm]. Acetone transport via proton symport, encoded by Slc16a1 or Slc16a3 or Slc16a7.
- Type Iiia Glycolipid [extracellular] <-> Type Iiia Glycolipid [cytoplasm]. Blood group intracellular transport, no gene assigned.
- Type Iiiab [extracellular] <-> Type Iiiab [cytoplasm]. Blood group intracellular transport, no gene assigned.
- Sialyl-(1,3)-Sialyl-(2,6)-Galactosylgloboside [cytoplasm] <-> Sialyl-(1,3)-Sialyl-(2,6)-Galactosylgloboside [extracellular]. ACN13ACNGALGBSIDEte, no gene assigned.
- Salyl-(2,3)-Sialyl-(2,6)-Galactosylgloboside [cytoplasm] <-> Salyl-(2,3)-Sialyl-(2,6)-Galactosylgloboside [extracellular]. ACN23ACNGALGBSIDEte, no gene assigned.
- 3',8'-LD1 [extracellular] <-> 3',8'-LD1 [cytoplasm]. Blood group intracellular transport, no gene assigned.
- Disialyl-Galactosylgloboside [cytoplasm] <-> Disialyl-Galactosylgloboside [extracellular]. ACNACNGALGBSIDEte, no gene assigned.
- Vi3Neuac-Nlc6Cer [extracellular] <-> Vi3Neuac-Nlc6Cer [cytoplasm]. Blood group intracellular transport, no gene assigned.
- Adenine [extracellular] <-> Adenine [cytoplasm]. Adenine transport via diffusion, encoded by Slc29a2.
- Adenosine [extracellular] <-> Adenosine [cytoplasm]. Adenosine facilated transport in cytosol, encoded by Slc29a2 or Slc29a1.
- Adenosine [extracellular] + H+ [extracellular] <-> Adenosine [cytoplasm] + H+ [cytoplasm]. Adenosine transport in via proton symport, encoded by Slc28a3 or Slc29a4.
- Adenosine [extracellular] + Sodium [extracellular] -> Adenosine [cytoplasm] + Sodium [cytoplasm]. Adenosine transport (Na/Adn cotransport), encoded by Slc28a1 or Slc28a3 or Slc28a2.
- Adenosine-5'-Diphosphate-Ribose [extracellular] -> Adenosine-5'-Diphosphate-Ribose [cytoplasm]. ADPribose transport, encoded by Cd38.
- Aflatoxin B1 [extracellular] <-> Aflatoxin B1 [cytoplasm]. Xenobiotic transport, no gene assigned.
- 3Alpha-Hydroxy-5Beta-Androstan-17-One 3-Glucosiduronic Acid [cytoplasm] + ATP [cytoplasm] + H2O [cytoplasm] -> ADP [cytoplasm] + 3Alpha-Hydroxy-5Beta-Androstan-17-One 3-Glucosiduronic Acid [extracellular] + H+ [cytoplasm] + Orthophosphate [cytoplasm]. Glucuronidated compound transport, encoded by Abcc1.
- Aldosterone [cytoplasm] <-> Aldosterone [extracellular]. Aldosterone transport, no gene assigned.
- Androsterone 3-Glucosiduronic Acid [cytoplasm] + ATP [cytoplasm] + H2O [cytoplasm] -> ADP [cytoplasm] + Androsterone 3-Glucosiduronic Acid [extracellular] + H+ [cytoplasm] + Orthophosphate [cytoplasm]. Glucuronidated compound transport, encoded by Abcc1.
- Androsterone [extracellular] <-> Androsterone [cytoplasm]. Androsterone transport, no gene assigned.
- Antipyrine [extracellular] <-> Antipyrine [cytoplasm]. Xenobiotic transport, no gene assigned.
- Alpha-Pinene Oxide [extracellular] <-> Alpha-Pinene Oxide [cytoplasm]. Xenobiotic transport, no gene assigned.
- (+)-Alpha-Pinene [extracellular] <-> (+)-Alpha-Pinene [cytoplasm]. Xenobiotic transport, no gene assigned.
- Aquacob(III)Alamin [extracellular] -> Aquacob(III)Alamin [cytoplasm]. Aquacob(III)alamin uptake, no gene assigned.
- L-Arabinose [extracellular] <-> L-Arabinose [cytoplasm]. L arabinoase extracellular transport, no gene assigned.
- L-Ascorbate [extracellular] <-> L-Ascorbate [cytoplasm]. L-ascorbate transport via facilitated diffusion, no gene assigned.
- L-Ascorbate [extracellular] + Sodium [extracellular] <-> L-Ascorbate [cytoplasm] + Sodium [cytoplasm]. L-ascorbate transport via proton symport, encoded by Slc23a2 or Slc23a1.
- Alpha-Tocotrienol [extracellular] -> Alpha-Tocotrienol [cytoplasm]. Alpha-tocotrienol (Vit. E) transport, no gene assigned.
- Beta-Tocopherol [extracellular] -> Beta-Tocopherol [cytoplasm]. Beta-Tocopherol (Vit. E) transport, no gene assigned.
- Benzoate [extracellular] <-> Benzoate [cytoplasm]. Benzoate transport (diffusion), no gene assigned.
- Beta-Carotene [extracellular] <-> Beta-Carotene [cytoplasm]. Beta-carotene transport via diffusion, no gene assigned.
- (-)-Trans-Carveol [extracellular] <-> (-)-Trans-Carveol [cytoplasm]. Xenobiotic transport, no gene assigned.
- L-Cysteinylglycine [extracellular] + 2 H+ [extracellular] -> L-Cysteinylglycine [cytoplasm] + 2 H+ [cytoplasm]. Cys-Gly transport in via proton symport, encoded by Slc15a2.
- Citrate [extracellular] + 2 Sodium [extracellular] <-> Citrate [cytoplasm] + 2 Sodium [cytoplasm]. Citrate transport via sodium symport, encoded by Slc13a2.
- Citrate [extracellular] + H+ [extracellular] <-> Citrate [cytoplasm] + H+ [cytoplasm]. Citrate reversible transport via symport, no gene assigned.

Subsystem: Transport, extracellular